Cardiolipin Biosynthesis CL(i-14:0/22:0/25:0/a-25:0) (PW345552)

Organism: Mus musculus
Category: Metabolic
Propagated by homology from PW255156

Description:
Cardiolipin (CL) is an important component of the inner mitochondrial membrane where it constitutes about 20% of the total lipid composition. It is essential for the optimal function of numerous enzymes that are involved in mitochondrial energy metabolism (Wikipedia). Cardiolipin biosynthesis occurs mainly in the mitochondria, but there also exists an alternative synthesis route for CDP-diacylglycerol that takes place in the endoplasmic reticulum. This second route may supplement this pathway. All membrane-localized enzymes are coloured dark green in the image. First, dihydroxyacetone phosphate (or glycerone phosphate) from glycolysis is used by the cytosolic enzyme glycerol-3-phosphate dehydrogenase [NAD(+)] to synthesize sn-glycerol 3-phosphate. Second, the mitochondrial outer membrane enzyme glycerol-3-phosphate acyltransferase esterifies an acyl-group to the sn-1 position of sn-glycerol 3-phosphate to form 1-acyl-sn-glycerol 3-phosphate (lysophosphatidic acid or LPA). Third, the enzyme 1-acyl-sn-glycerol-3-phosphate acyltransferase converts LPA into phosphatidic acid (PA or 1,2-diacyl-sn-glycerol 3-phosphate) by esterifying an acyl-group to the sn-2 position of the glycerol backbone. PA is then transferred to the inner mitochondrial membrane to continue cardiolipin synthesis. Fourth, magnesium-dependent phosphatidate cytidylyltransferase catalyzes the conversion of PA into CDP-diacylglycerol. Fifth, CDP-diacylglycerol--glycerol-3-phosphate 3-phosphatidyltransferase synthesizes phosphatidylglycerophosphate (PGP). Sixth, phosphatidylglycerophosphatase and protein-tyrosine phosphatase dephosphorylates PGP to form phosphatidylglycerol (PG). Last, cardiolipin synthase catalyzes the synthesis of cardiolipin by transferring a phosphatidyl group from a second CDP-diacylglycerol to PG. It requires a divalent metal cation cofactor.

Reactions among these elements:
1. Dihydroxyacetone phosphate + NADH => Glycerol 3-phosphate + NAD; enzyme: Glycerol-3-phosphate dehydrogenase [NAD(+)], cytoplasmic (Gpd1)
2. Isotetradecanoyl-CoA + Glycerol 3-phosphate => Coenzyme A + LysoPA(i-14:0/0:0); enzyme: Glycerol-3-phosphate acyltransferase

Proteins:
Glycerol-3-phosphate dehydrogenase [NAD(+)], cytoplasmic (Gpd1, P13707); Glycerol-3-phosphate dehydrogenase [NAD(+)], cytoplasmic (Gpd1, Q5DTS5); 1-Acyl-sn-glycerol-3-phosphate acyltransferase epsilon (Agpat5, Q9D1E8); 1-acyl-sn-glycerol-3-phosphate acyltransferase epsilon (Agpat5, Q8CGN6); Phosphatidate cytidylyltransferase 2 (Cds2, Q99L43); Phosphatidate cytidylyltransferase 2 (Cds2, Q6NSU1); CDP-diacylglycerol--glycerol-3-phosphate 3-phosphatidyltransferase, mitochondrial (Pgs1, Q8BHF7); CDP-diacylglycerol--glycerol-3-phosphate 3-phosphatidyltransferase, mitochondrial (Pgs1, Q8R4R7); Phosphatidylglycerophosphatase and protein-tyrosine phosphatase 1 (Ptpmt1, Q66GT5); Phosphatidylglycerophosphatase and protein-tyrosine phosphatase 1 (Ptpmt1, Q9D622); Glycerol-3-phosphate acyltransferase; Cardiolipin synthase

Genes in the diagram:
Gpam, Crls1

Metabolites:
Coenzyme A; Cytidine monophosphate; Cytidine triphosphate; Dihydroxyacetone phosphate; Docosanoyl-CoA; Glycerol 3-phosphate; Hydrogen Ion; Isotetradecanoyl-CoA; LysoPA(i-14:0/0:0); NAD; NADH; PG(16:0/16:0); Phosphate; Pyrophosphate; Water